Model Exported from COBRA Toolbox (emilpaulitz/PCM): Lightreactions (part 5 of 16)
Organism: an organism or community that the file does not name
7 reactions and 110 genes.

(continued) ATSah_0_CG10990 and ATSah_0_1G15510 and ATSah_0_1G42560 and ATSah_0_1G60130 and ATSah_0_1G70900 and ATSah_0_2G15380 and ATSah_0_2G30860 and ATSah_0_3G30240 and ATSah_0_4G29200 and ATSah_0_5G64760 and AtCg00070 and AtCg00080 and AtCg00220 and AtCg00270 and AtCg00300 and AtCg00550 and AtCg00560 and AtCg00570 and AtCg00580 and AtCg00690 and AtCg00700) or (ATSah_0_CG10040 and ATSah_0_CG10210 and ATSah_0_CG10890 and ATSah_0_CG11090 and ATSah_0_1G15510 and ATSah_0_1G42560 and ATSah_0_1G60130 and ATSah_0_1G70900 and ATSah_0_2G15380 and ATSah_0_2G30860 and ATSah_0_3G30240 and ATSah_0_4G29200 and ATSah_0_5G64760 and AtCg00070 and AtCg00080 and AtCg00220 and AtCg00270 and AtCg00300 and AtCg00550 and AtCg00560 and AtCg00570 and AtCg00580 and AtCg00690 and AtCg00700) or (ATSah_0_CG10040 and ATSah_0_CG10210 and ATSah_0_CG10880 and ATSah_0_CG11100 and ATSah_0_1G15510 and ATSah_0_1G42560 and ATSah_0_1G60130 and ATSah_0_1G70900 and ATSah_0_2G15380 and ATSah_0_2G30860 and ATSah_0_3G30240 and ATSah_0_4G29200 and ATSah_0_5G64760 and AtCg00070 and AtCg00080 and AtCg00220 and AtCg00270 and AtCg00300 and AtCg00550 and AtCg00560 and AtCg00570 and AtCg00580 and AtCg00690 and AtCg00700) or (ATSah_0_CG10040 and ATSah_0_CG10210 and ATSah_0_CG10980 and ATSah_0_CG10990 and ATSah_0_1G15510 and ATSah_0_1G42560 and ATSah_0_1G60130 and ATSah_0_1G70900 and ATSah_0_2G15380 and ATSah_0_2G30860 and ATSah_0_3G30240 and ATSah_0_4G29200 and ATSah_0_5G64760 and AtCg00070 and AtCg00080 and AtCg00220 and AtCg00270 and AtCg00300 and AtCg00550 and AtCg00560 and AtCg00570 and AtCg00580 and AtCg00690 and AtCg00700) or (ATSah_0_CG10150 and ATSah_0_CG10210 and ATSah_0_CG10880 and ATSah_0_CG10890 and ATSah_0_1G15510 and ATSah_0_1G42560 and ATSah_0_1G60130 and ATSah_0_1G70900 and ATSah_0_2G15380 and ATSah_0_2G30860 and ATSah_0_3G30240 and ATSah_0_4G29200 and ATSah_0_5G64760 and AtCg00070 and AtCg00080 and AtCg00220 and AtCg00270 and AtCg00300 and AtCg00550 and AtCg00560 and AtCg00570 and AtCg00580 and AtCg00690 and AtCg00700) or (ATSah_0_CG10040 and ATSah_0_CG10210 and ATSah_0_CG10890 and ATSah_0_CG10980 and ATSah_0_1G15510 and ATSah_0_1G42560 and ATSah_0_1G60130 and ATSah_0_1G70900 and ATSah_0_2G15380 and ATSah_0_2G30860 and ATSah_0_3G30240 and ATSah_0_4G29200 and ATSah_0_5G64760 and AtCg00070 and AtCg00080 and AtCg00220 and AtCg00270 and AtCg00300 and AtCg00550 and AtCg00560 and AtCg00570 and AtCg00580 and AtCg00690 and AtCg00700) or (ATSah_0_CG10040 and ATSah_0_CG10210 and ATSah_0_CG10880 and ATSah_0_CG10990 and ATSah_0_1G15510 and ATSah_0_1G42560 and ATSah_0_1G60130 and ATSah_0_1G70900 and ATSah_0_2G15380 and ATSah_0_2G30860 and ATSah_0_3G30240 and ATSah_0_4G29200 and ATSah_0_5G64760 and AtCg00070 and AtCg00080 and AtCg00220 and AtCg00270 and AtCg00300 and AtCg00550 and AtCg00560 and AtCg00570 and AtCg00580 and AtCg00690 and AtCg00700) or (ATSah_0_CG10040 and ATSah_0_CG10210 and ATSah_0_CG10880 and ATSah_0_CG10890 and ATSah_0_1G15510 and ATSah_0_1G42560 and ATSah_0_1G60130 and ATSah_0_1G70900 and ATSah_0_2G15380 and ATSah_0_2G30860 and ATSah_0_3G30240 and ATSah_0_4G29200 and ATSah_0_5G64760 and AtCg00070 and AtCg00080 and AtCg00220 and AtCg00270 and AtCg00300 and AtCg00550 and AtCg00560 and AtCg00570 and AtCg00580 and AtCg00690 and AtCg00700) or (ATSah_0_CG10660 and ATSah_0_CG11090 and ATSah_0_CG11100 and ATSah_0_CG11620 and ATSah_0_1G15510 and ATSah_0_1G42560 and ATSah_0_1G60130 and ATSah_0_1G70900 and ATSah_0_2G15380 and ATSah_0_2G30860 and ATSah_0_3G30240 and ATSah_0_4G14820 and ATSah_0_5G64760 and AtCg00070 and AtCg00080 and AtCg00220 and AtCg00270 and AtCg00300 and AtCg00550 and AtCg00560 and AtCg00570 and AtCg00580 and AtCg00690 and AtCg00700) or (ATSah_0_CG10620 and ATSah_0_CG11090 and ATSah_0_CG11100 and ATSah_0_CG11620 and ATSah_0_1G15510 and ATSah_0_1G42560 and ATSah_0_1G60130 and ATSah_0_1G70900 and ATSah_0_2G15380 and ATSah_0_2G30860 and ATSah_0_3G30240 and ATSah_0_4G14820 and ATSah_0_5G64760 and AtCg00070 and AtCg00080 and AtCg00220 and AtCg00270 and AtCg00300 and AtCg00550 and AtCg00560 and AtCg00570 and AtCg00580 and AtCg00690 and AtCg00700) or (ATSah_0_CG10560 and ATSah_0_CG11090 and ATSah_0_CG11100 and ATSah_0_CG11620 and ATSah_0_1G15510 and ATSah_0_1G42560 and ATSah_0_1G60130 and ATSah_0_1G70900 and ATSah_0_2G15380 and ATSah_0_2G30860 and ATSah_0_3G30240 and ATSah_0_4G14820 and ATSah_0_5G64760 and AtCg00070 and AtCg00080 and AtCg00220 and AtCg00270 and AtCg00300 and AtCg00550 and AtCg00560 and AtCg00570 and AtCg00580 and AtCg00690 and AtCg00700) or (ATSah_0_CG10660 and ATSah_0_CG10990 and ATSah_0_CG11090 and ATSah_0_CG11620 and ATSah_0_1G15510 and ATSah_0_1G42560 and ATSah_0_1G60130 and ATSah_0_1G70900 and ATSah_0_2G15380 and ATSah_0_2G30860 and ATSah_0_3G30240 and ATSah_0_4G14820 and ATSah_0_5G64760 and AtCg00070 and AtCg00080 and AtCg00220 and AtCg00270 and AtCg00300 and AtCg00550 and AtCg00560 and AtCg00570 and AtCg00580 and AtCg00690 and AtCg00700) or (ATSah_0_CG10660 and ATSah_0_CG10980 and ATSah_0_CG11100 and ATSah_0_CG11620 and ATSah_0_1G15510 and ATSah_0_1G42560 and ATSah_0_1G60130 and ATSah_0_1G70900 and ATSah_0_2G15380 and ATSah_0_2G30860 and ATSah_0_3G30240 and ATSah_0_4G14820 and ATSah_0_5G64760 and AtCg00070 and AtCg00080 and AtCg00220 and AtCg00270 and AtCg00300 and AtCg00550 and AtCg00560 and AtCg00570 and AtCg00580 and AtCg00690 and AtCg00700) or (ATSah_0_CG10620 and ATSah_0_CG10990 and ATSah_0_CG11090 and ATSah_0_CG11620 and ATSah_0_1G15510 and ATSah_0_1G42560 and ATSah_0_1G60130 and ATSah_0_1G70900 and ATSah_0_2G15380 and ATSah_0_2G30860 and ATSah_0_3G30240 and ATSah_0_4G14820 and ATSah_0_5G64760 and AtCg00070 and AtCg00080 and AtCg00220 and AtCg00270 and AtCg00300 and AtCg00550 and AtCg00560 and AtCg00570 and AtCg00580 and AtCg00690 and AtCg00700) or (ATSah_0_CG10620 and ATSah_0_CG10980 and ATSah_0_CG11100 and ATSah_0_CG11620 and ATSah_0_1G15510 and ATSah_0_1G42560 and ATSah_0_1G60130 and ATSah_0_1G70900 and ATSah_0_2G15380 and ATSah_0_2G30860 and ATSah_0_3G30240 and ATSah_0_4G14820 and ATSah_0_5G64760 and AtCg00070 and AtCg00080 and AtCg00220 and AtCg00270 and AtCg00300 and AtCg00550 and AtCg00560 and AtCg00570 and AtCg00580 and AtCg00690 and AtCg00700) or (ATSah_0_CG10480 and ATSah_0_CG11090 and ATSah_0_CG11100 and ATSah_0_CG11620 and ATSah_0_1G15510 and ATSah_0_1G42560 and ATSah_0_1G60130 and ATSah_0_1G70900 and ATSah_0_2G15380 and ATSah_0_2G30860 and ATSah_0_3G30240 and ATSah_0_4G14820 and ATSah_0_5G64760 and AtCg00070 and AtCg00080 and AtCg00220 and AtCg00270 and AtCg00300 and AtCg00550 and AtCg00560 and AtCg00570 and AtCg00580 and AtCg00690 and AtCg00700) or (ATSah_0_CG10660 and ATSah_0_CG11090 and ATSah_0_CG11100 and ATSah_0_CG11420 and ATSah_0_1G15510 and ATSah_0_1G42560 and ATSah_0_1G60130 and ATSah_0_1G70900 and ATSah_0_2G15380 and ATSah_0_2G30860 and ATSah_0_3G30240 and ATSah_0_4G14820 and ATSah_0_5G64760 and AtCg00070 and AtCg00080 and AtCg00220 and AtCg00270 and AtCg00300 and AtCg00550 and AtCg00560 and AtCg00570 and AtCg00580 and AtCg00690 and AtCg00700) or (ATSah_0_CG10660 and ATSah_0_CG10890 and ATSah_0_CG11090 and ATSah_0_CG11620 and ATSah_0_1G15510 and ATSah_0_1G42560 and ATSah_0_1G60130 and ATSah_0_1G70900 and ATSah_0_2G15380 and ATSah_0_2G30860 and ATSah_0_3G30240 and ATSah_0_4G14820 and ATSah_0_5G64760 and AtCg00070 and AtCg00080 and AtCg00220 and AtCg00270 and AtCg00300 and AtCg00550 and AtCg00560 and AtCg00570 and AtCg00580 and AtCg00690 and AtCg00700) or (ATSah_0_CG10660 and ATSah_0_CG10880 and ATSah_0_CG11100 and ATSah_0_CG11620 and ATSah_0_1G15510 and ATSah_0_1G42560 and ATSah_0_1G60130 and ATSah_0_1G70900 and ATSah_0_2G15380 and ATSah_0_2G30860 and ATSah_0_3G30240 and ATSah_0_4G14820 and ATSah_0_5G64760 and AtCg00070 and AtCg00080 and AtCg00220 and AtCg00270 and AtCg00300 and AtCg00550 and AtCg00560 and AtCg00570 and AtCg00580 and AtCg00690 and AtCg00700) or (ATSah_0_CG10560 and ATSah_0_CG10990 and ATSah_0_CG11090 and ATSah_0_CG11620 and ATSah_0_1G15510 and ATSah_0_1G42560 and ATSah_0_1G60130 and ATSah_0_1G70900 and ATSah_0_2G15380 and ATSah_0_2G30860 and ATSah_0_3G30240 and ATSah_0_4G14820 and ATSah_0_5G64760 and AtCg00070 and AtCg00080 and AtCg00220 and AtCg00270 and AtCg00300 and AtCg00550 and AtCg00560 and AtCg00570 and AtCg00580 and AtCg00690 and AtCg00700) or (ATSah_0_CG10560 and ATSah_0_CG10980 and ATSah_0_CG11100 and ATSah_0_CG11620 and ATSah_0_1G15510 and ATSah_0_1G42560 and ATSah_0_1G60130 and ATSah_0_1G70900 and ATSah_0_2G15380 and ATSah_0_2G30860 and ATSah_0_3G30240 and ATSah_0_4G14820 and ATSah_0_5G64760 and AtCg00070 and AtCg00080 and AtCg00220 and AtCg00270 and AtCg00300 and AtCg00550 and AtCg00560 and AtCg00570 and AtCg00580 and AtCg00690 and AtCg00700) or (ATSah_0_CG10660 and ATSah_0_CG10980 and ATSah_0_CG10990 and ATSah_0_CG11620 and ATSah_0_1G15510 and ATSah_0_1G42560 and ATSah_0_1G60130 and ATSah_0_1G70900 and ATSah_0_2G15380 and ATSah_0_2G30860 and ATSah_0_3G30240 and ATSah_0_4G14820 and ATSah_0_5G64760 and AtCg00070 and AtCg00080 and AtCg00220 and AtCg00270 and AtCg00300 and AtCg00550 and AtCg00560 and AtCg00570 and AtCg00580 and AtCg00690 and AtCg00700) or (ATSah_0_CG10620 and ATSah_0_CG11090 and ATSah_0_CG11100 and ATSah_0_CG11420 and ATSah_0_1G15510 and ATSah_0_1G42560 and ATSah_0_1G60130 and ATSah_0_1G70900 and ATSah_0_2G15380 and ATSah_0_2G30860 and ATSah_0_3G30240 and ATSah_0_4G14820 and ATSah_0_5G64760 and AtCg00070 and AtCg00080 and AtCg00220 and AtCg00270 and AtCg00300 and AtCg00550 and AtCg00560 and AtCg00570 and AtCg00580 and AtCg00690 and AtCg00700) or (ATSah_0_CG10620 and ATSah_0_CG10890 and ATSah_0_CG11090 and ATSah_0_CG11620 and ATSah_0_1G15510 and ATSah_0_1G42560 and ATSah_0_1G60130 and ATSah_0_1G70900 and ATSah_0_2G15380 and ATSah_0_2G30860 and ATSah_0_3G30240 and ATSah_0_4G14820 and ATSah_0_5G64760 and AtCg00070 and AtCg00080 and AtCg00220 and AtCg00270 and AtCg00300 and AtCg00550 and AtCg00560 and AtCg00570 and AtCg00580 and AtCg00690 and AtCg00700) or (ATSah_0_CG10620 and ATSah_0_CG10880 and ATSah_0_CG11100 and ATSah_0_CG11620 and ATSah_0_1G15510 and ATSah_0_1G42560 and ATSah_0_1G60130 and ATSah_0_1G70900 and ATSah_0_2G15380 and ATSah_0_2G30860 and ATSah_0_3G30240 and ATSah_0_4G14820 and ATSah_0_5G64760 and AtCg00070 and AtCg00080 and AtCg00220 and AtCg00270 and AtCg00300 and AtCg00550 and AtCg00560 and AtCg00570 and AtCg00580 and AtCg00690 and AtCg00700) or (ATSah_0_CG10620 and ATSah_0_CG10980 and ATSah_0_CG10990 and ATSah_0_CG11620 and ATSah_0_1G15510 and ATSah_0_1G42560 and ATSah_0_1G60130 and ATSah_0_1G70900 and ATSah_0_2G15380 and ATSah_0_2G30860 and ATSah_0_3G30240 and ATSah_0_4G14820 and ATSah_0_5G64760 and AtCg00070 and AtCg00080 and AtCg00220 and AtCg00270 and AtCg00300 and AtCg00550 and AtCg00560 and AtCg00570 and AtCg00580 and AtCg00690 and AtCg00700) or (ATSah_0_CG10480 and ATSah_0_CG10990 and ATSah_0_CG11090 and ATSah_0_CG11620 and ATSah_0_1G15510 and ATSah_0_1G42560 and ATSah_0_1G60130 and ATSah_0_1G70900 and ATSah_0_2G15380 and ATSah_0_2G30860 and ATSah_0_3G30240 and ATSah_0_4G14820 and ATSah_0_5G64760 and AtCg00070 and AtCg00080 and AtCg00220 and AtCg00270 and AtCg00300 and AtCg00550 and AtCg00560 and AtCg00570 and AtCg00580 and AtCg00690 and AtCg00700) or (ATSah_0_CG10480 and ATSah_0_CG10980 and ATSah_0_CG11100 and ATSah_0_CG11620 and ATSah_0_1G15510 and ATSah_0_1G42560 and ATSah_0_1G60130 and ATSah_0_1G70900 and ATSah_0_2G15380 and ATSah_0_2G30860 and ATSah_0_3G30240 and ATSah_0_4G14820 and ATSah_0_5G64760 and AtCg00070 and AtCg00080 and AtCg00220 and AtCg00270 and AtCg00300 and AtCg00550 and AtCg00560 and AtCg00570 and AtCg00580 and AtCg00690 and AtCg00700) or (ATSah_0_CG10560 and ATSah_0_CG11090 and ATSah_0_CG11100 and ATSah_0_CG11420 and ATSah_0_1G15510 and ATSah_0_1G42560 and ATSah_0_1G60130 and ATSah_0_1G70900 and ATSah_0_2G15380 and ATSah_0_2G30860 and ATSah_0_3G30240 and ATSah_0_4G14820 and ATSah_0_5G64760 and AtCg00070 and AtCg00080 and AtCg00220 and AtCg00270 and AtCg00300 and AtCg00550 and AtCg00560 and AtCg00570 and AtCg00580 and AtCg00690 and AtCg00700) or (ATSah_0_CG10660 and ATSah_0_CG10990 and ATSah_0_CG11090 and ATSah_0_CG11420 and ATSah_0_1G15510 and ATSah_0_1G42560 and ATSah_0_1G60130 and ATSah_0_1G70900 and ATSah_0_2G15380 and ATSah_0_2G30860 and ATSah_0_3G30240 and ATSah_0_4G14820 and ATSah_0_5G64760 and AtCg00070 and AtCg00080 and AtCg00220 and AtCg00270 and AtCg00300 and AtCg00550 and AtCg00560 and AtCg00570 and AtCg00580 and AtCg00690 and AtCg00700) or (ATSah_0_CG10660 and ATSah_0_CG10980 and ATSah_0_CG11100 and ATSah_0_CG11420 and ATSah_0_1G15510 and ATSah_0_1G42560 and ATSah_0_1G60130 and ATSah_0_1G70900 and ATSah_0_2G15380 and ATSah_0_2G30860 and ATSah_0_3G30240 and ATSah_0_4G14820 and ATSah_0_5G64760 and AtCg00070 and AtCg00080 and AtCg00220 and AtCg00270 and AtCg00300 and AtCg00550 and AtCg00560 and AtCg00570 and AtCg00580 and AtCg00690 and AtCg00700) or (ATSah_0_CG10560 and ATSah_0_CG10890 and ATSah_0_CG11090 and ATSah_0_CG11620 and ATSah_0_1G15510 and ATSah_0_1G42560 and ATSah_0_1G60130 and ATSah_0_1G70900 and ATSah_0_2G15380 and ATSah_0_2G30860 and ATSah_0_3G30240 and ATSah_0_4G14820 and ATSah_0_5G64760 and AtCg00070 and AtCg00080 and AtCg00220 and AtCg00270 and AtCg00300 and AtCg00550 and AtCg00560 and AtCg00570 and AtCg00580 and AtCg00690 and AtCg00700) or (ATSah_0_CG10560 and ATSah_0_CG10880 and ATSah_0_CG11100 and ATSah_0_CG11620 and ATSah_0_1G15510 and ATSah_0_1G42560 and ATSah_0_1G60130 and ATSah_0_1G70900 and ATSah_0_2G15380 and ATSah_0_2G30860 and ATSah_0_3G30240 and ATSah_0_4G14820 and ATSah_0_5G64760 and AtCg00070 and AtCg00080 and AtCg00220 and AtCg00270 and AtCg00300 and AtCg00550 and AtCg00560 and AtCg00570 and AtCg00580 and AtCg00690 and AtCg00700) or (ATSah_0_CG10660 and ATSah_0_CG10890 and ATSah_0_CG10980 and ATSah_0_CG11620 and ATSah_0_1G15510 and ATSah_0_1G42560 and ATSah_0_1G60130 and ATSah_0_1G70900 and ATSah_0_2G15380 and ATSah_0_2G30860 and ATSah_0_3G30240 and ATSah_0_4G14820 and ATSah_0_5G64760 and AtCg00070 and AtCg00080 and AtCg00220 and AtCg00270 and AtCg00300 and AtCg00550 and AtCg00560 and AtCg00570 and AtCg00580 and AtCg00690 and AtCg00700) or (ATSah_0_CG10660 and ATSah_0_CG10880 and ATSah_0_CG10990 and ATSah_0_CG11620 and ATSah_0_1G15510 and ATSah_0_1G42560 and ATSah_0_1G60130 and ATSah_0_1G70900 and ATSah_0_2G15380 and ATSah_0_2G30860 and ATSah_0_3G30240 and ATSah_0_4G14820 and ATSah_0_5G64760 and AtCg00070 and AtCg00080 and AtCg00220 and AtCg00270 and AtCg00300 and AtCg00550 and AtCg00560 and AtCg00570 and AtCg00580 and AtCg00690 and AtCg00700) or (ATSah_0_CG10560 and ATSah_0_CG10980 and ATSah_0_CG10990 and ATSah_0_CG11620 and ATSah_0_1G15510 and ATSah_0_1G42560 and ATSah_0_1G60130 and ATSah_0_1G70900 and ATSah_0_2G15380 and ATSah_0_2G30860 and ATSah_0_3G30240 and ATSah_0_4G14820 and ATSah_0_5G64760 and AtCg00070 and AtCg00080 and AtCg00220 and AtCg00270 and AtCg00300 and AtCg00550 and AtCg00560 and AtCg00570 and AtCg00580 and AtCg00690 and AtCg00700) or (ATSah_0_CG10620 and ATSah_0_CG10990 and ATSah_0_CG11090 and ATSah_0_CG11420 and ATSah_0_1G15510 and ATSah_0_1G42560 and ATSah_0_1G60130 and ATSah_0_1G70900 and ATSah_0_2G15380 and ATSah_0_2G30860 and ATSah_0_3G30240 and ATSah_0_4G14820 and ATSah_0_5G64760 and AtCg00070 and AtCg00080 and AtCg00220 and AtCg00270 and AtCg00300 and AtCg00550 and AtCg00560 and AtCg00570 and AtCg00580 and AtCg00690 and AtCg00700) or (ATSah_0_CG10620 and ATSah_0_CG10980 and ATSah_0_CG11100 and ATSah_0_CG11420 and ATSah_0_1G15510 and ATSah_0_1G42560 and ATSah_0_1G60130 and ATSah_0_1G70900 and ATSah_0_2G15380 and ATSah_0_2G30860 and ATSah_0_3G30240 and ATSah_0_4G14820 and ATSah_0_5G64760 and AtCg00070 and AtCg00080 and AtCg00220 and AtCg00270 and AtCg00300 and AtCg00550 and AtCg00560 and AtCg00570 and AtCg00580 and AtCg00690 and AtCg00700) or (ATSah_0_CG10620 and ATSah_0_CG10890 and ATSah_0_CG10980 and ATSah_0_CG11620 and ATSah_0_1G15510 and ATSah_0_1G42560 and ATSah_0_1G60130 and ATSah_0_1G70900 and ATSah_0_2G15380 and ATSah_0_2G30860 and ATSah_0_3G30240 and ATSah_0_4G14820 and ATSah_0_5G64760 and AtCg00070 and AtCg00080 and AtCg00220 and AtCg00270 and AtCg00300 and AtCg00550 and AtCg00560 and AtCg00570 and AtCg00580 and AtCg00690 and AtCg00700) or (ATSah_0_CG10620 and ATSah_0_CG10880 and ATSah_0_CG10990 and ATSah_0_CG11620 and ATSah_0_1G15510 and ATSah_0_1G42560 and ATSah_0_1G60130 and ATSah_0_1G70900 and ATSah_0_2G15380 and ATSah_0_2G30860 and ATSah_0_3G30240 and ATSah_0_4G14820 and ATSah_0_5G64760 and AtCg00070 and AtCg00080 and AtCg00220 and AtCg00270 and AtCg00300 and AtCg00550 and AtCg00560 and AtCg00570 and AtCg00580 and AtCg00690 and AtCg00700) or (ATSah_0_CG10480 and ATSah_0_CG11090 and ATSah_0_CG11100 and ATSah_0_CG11420 and ATSah_0_1G15510 and ATSah_0_1G42560 and ATSah_0_1G60130 and ATSah_0_1G70900 and ATSah_0_2G15380 and ATSah_0_2G30860 and ATSah_0_3G30240 and ATSah_0_4G14820 and ATSah_0_5G64760 and AtCg00070 and AtCg00080 and AtCg00220 and AtCg00270 and AtCg00300 and AtCg00550 and AtCg00560 and AtCg00570 and AtCg00580 and AtCg00690 and AtCg00700) or (ATSah_0_CG10480 and ATSah_0_CG10890 and ATSah_0_CG11090 and ATSah_0_CG11620 and ATSah_0_1G15510 and ATSah_0_1G42560 and ATSah_0_1G60130 and ATSah_0_1G70900 and ATSah_0_2G15380 and ATSah_0_2G30860 and ATSah_0_3G30240 and ATSah_0_4G14820 and ATSah_0_5G64760 and AtCg00070 and AtCg00080 and AtCg00220 and AtCg00270 and AtCg00300 and AtCg00550 and AtCg00560 and AtCg00570 and AtCg00580 and AtCg00690 and AtCg00700) or (ATSah_0_CG10480 and ATSah_0_CG10880 and ATSah_0_CG11100 and ATSah_0_CG11620 and ATSah_0_1G15510 and ATSah_0_1G42560 and ATSah_0_1G60130 and ATSah_0_1G70900 and ATSah_0_2G15380 and ATSah_0_2G30860 and ATSah_0_3G30240 and ATSah_0_4G14820 and ATSah_0_5G64760 and AtCg00070 and AtCg00080 and AtCg00220 and AtCg00270 and AtCg00300 and AtCg00550 and AtCg00560 and AtCg00570 and AtCg00580 and AtCg00690 and AtCg00700) or (ATSah_0_CG10480 and ATSah_0_CG10980 and ATSah_0_CG10990 and ATSah_0_CG11620 and ATSah_0_1G15510 and ATSah_0_1G42560 and ATSah_0_1G60130 and ATSah_0_1G70900 and ATSah_0_2G15380 and ATSah_0_2G30860 and ATSah_0_3G30240 and ATSah_0_4G14820 and ATSah_0_5G64760 and AtCg00070 and AtCg00080 and AtCg00220 and AtCg00270 and AtCg00300 and AtCg00550 and AtCg00560 and AtCg00570 and AtCg00580 and AtCg00690 and AtCg00700) or (ATSah_0_CG10660 and ATSah_0_CG10890 and ATSah_0_CG11090 and ATSah_0_CG11420 and ATSah_0_1G15510 and ATSah_0_1G42560 and ATSah_0_1G60130 and ATSah_0_1G70900 and ATSah_0_2G15380 and ATSah_0_2G30860 and ATSah_0_3G30240 and ATSah_0_4G14820 and ATSah_0_5G64760 and AtCg00070 and AtCg00080 and AtCg00220 and AtCg00270 and AtCg00300 and AtCg00550 and AtCg00560 and AtCg00570 and AtCg00580 and AtCg00690 and AtCg00700) or (ATSah_0_CG10660 and ATSah_0_CG10880 and ATSah_0_CG11100 and ATSah_0_CG11420 and ATSah_0_1G15510 and ATSah_0_1G42560 and ATSah_0_1G60130 and ATSah_0_1G70900 and ATSah_0_2G15380 and ATSah_0_2G30860 and ATSah_0_3G30240 and ATSah_0_4G14820 and ATSah_0_5G64760 and AtCg00070 and AtCg00080 and AtCg00220 and AtCg00270 and AtCg00300 and AtCg00550 and AtCg00560 and AtCg00570 and AtCg00580 and AtCg00690 and AtCg00700) or (ATSah_0_CG10560 and ATSah_0_CG10990 and ATSah_0_CG11090 and ATSah_0_CG11420 and ATSah_0_1G15510 and ATSah_0_1G42560 and ATSah_0_1G60130 and ATSah_0_1G70900 and ATSah_0_2G15380 and ATSah_0_2G30860 and ATSah_0_3G30240 and ATSah_0_4G14820 and ATSah_0_5G64760 and AtCg00070 and AtCg00080 and AtCg00220 and AtCg00270 and AtCg00300 and AtCg00550 and AtCg00560 and AtCg00570 and AtCg00580 and AtCg00690 and AtCg00700) or (ATSah_0_CG10560 and ATSah_0_CG10980 and ATSah_0_CG11100 and ATSah_0_CG11420 and ATSah_0_1G15510 and ATSah_0_1G42560 and ATSah_0_1G60130 and ATSah_0_1G70900 and ATSah_0_2G15380 and ATSah_0_2G30860 and ATSah_0_3G30240 and ATSah_0_4G14820 and ATSah_0_5G64760 and AtCg00070 and AtCg00080 and AtCg00220 and AtCg00270 and AtCg00300 and AtCg00550 and AtCg00560 and AtCg00570 and AtCg00580 and AtCg00690 and AtCg00700) or (ATSah_0_CG10660 and ATSah_0_CG10980 and ATSah_0_CG10990 and ATSah_0_CG11420 and ATSah_0_1G15510 and ATSah_0_1G42560 and ATSah_0_1G60130 and ATSah_0_1G70900 and ATSah_0_2G15380 and ATSah_0_2G30860 and ATSah_0_3G30240 and ATSah_0_4G14820 and ATSah_0_5G64760 and AtCg00070 and AtCg00080 and AtCg00220 and AtCg00270 and AtCg00300 and AtCg00550 and AtCg00560 and AtCg00570 and AtCg00580 and AtCg00690 and AtCg00700) or (ATSah_0_CG10660 and ATSah_0_CG10880 and ATSah_0_CG10890 and ATSah_0_CG11620 and ATSah_0_1G15510 and ATSah_0_1G42560 and ATSah_0_1G60130 and ATSah_0_1G70900 and ATSah_0_2G15380 and ATSah_0_2G30860 and ATSah_0_3G30240 and ATSah_0_4G14820 and ATSah_0_5G64760 and AtCg00070 and AtCg00080 and AtCg00220 and AtCg00270 and AtCg00300 and AtCg00550 and AtCg00560 and AtCg00570 and AtCg00580 and AtCg00690 and AtCg00700) or (ATSah_0_CG10560 and ATSah_0_CG10890 and ATSah_0_CG10980 and ATSah_0_CG11620 and ATSah_0_1G15510 and ATSah_0_1G42560 and ATSah_0_1G60130 and ATSah_0_1G70900 and ATSah_0_2G15380 and ATSah_0_2G30860 and ATSah_0_3G30240 and ATSah_0_4G14820 and ATSah_0_5G64760 and AtCg00070 and AtCg00080 and AtCg00220 and AtCg00270 and AtCg00300 and AtCg00550 and AtCg00560 and AtCg00570 and AtCg00580 and AtCg00690 and AtCg00700) or (ATSah_0_CG10560 and ATSah_0_CG10880 and ATSah_0_CG10990 and ATSah_0_CG11620 and ATSah_0_1G15510 and ATSah_0_1G42560 and ATSah_0_1G60130 and ATSah_0_1G70900 and ATSah_0_2G15380 and ATSah_0_2G30860 and ATSah_0_3G30240 and ATSah_0_4G14820 and ATSah_0_5G64760 and AtCg00070 and AtCg00080 and AtCg00220 and AtCg00270 and AtCg00300 and AtCg00550 and AtCg00560 and AtCg00570 and AtCg00580 and AtCg00690 and AtCg00700) or (ATSah_0_CG10620 and ATSah_0_CG10890 and ATSah_0_CG11090 and ATSah_0_CG11420 and ATSah_0_1G15510 and ATSah_0_1G42560 and ATSah_0_1G60130 and ATSah_0_1G70900 and ATSah_0_2G15380 and ATSah_0_2G30860 and ATSah_0_3G30240 and ATSah_0_4G14820 and ATSah_0_5G64760 and AtCg00070 and AtCg00080 and AtCg00220 and AtCg00270 and AtCg00300 and AtCg00550 and AtCg00560 and AtCg00570 and AtCg00580 and AtCg00690 and AtCg00700) or (ATSah_0_CG10620 and ATSah_0_CG10880 and ATSah_0_CG11100 and ATSah_0_CG11420 and ATSah_0_1G15510 and ATSah_0_1G42560 and ATSah_0_1G60130 and ATSah_0_1G70900 and ATSah_0_2G15380 and ATSah_0_2G30860 and ATSah_0_3G30240 and ATSah_0_4G14820 and ATSah_0_5G64760 and AtCg00070 and AtCg00080 and AtCg00220 and AtCg00270 and AtCg00300 and AtCg00550 and AtCg00560 and AtCg00570 and AtCg00580 and AtCg00690 and AtCg00700) or (ATSah_0_CG10210 and ATSah_0_CG11090 and ATSah_0_CG11100 and ATSah_0_CG11620 and ATSah_0_1G15510 and ATSah_0_1G42560 and ATSah_0_1G60130 and ATSah_0_1G70900 and ATSah_0_2G15380 and ATSah_0_2G30860 and ATSah_0_3G30240 and ATSah_0_4G14820 and ATSah_0_5G64760 and AtCg00070 and AtCg00080 and AtCg00220 and AtCg00270 and AtCg00300 and AtCg00550 and AtCg00560 and AtCg00570 and AtCg00580 and AtCg00690 and AtCg00700) or (ATSah_0_CG10620 and ATSah_0_CG10980 and ATSah_0_CG10990 and ATSah_0_CG11420 and ATSah_0_1G15510 and ATSah_0_1G42560 and ATSah_0_1G60130 and ATSah_0_1G70900 and ATSah_0_2G15380 and ATSah_0_2G30860 and ATSah_0_3G30240 and ATSah_0_4G14820 and ATSah_0_5G64760 and AtCg00070 and AtCg00080 and AtCg00220 and AtCg00270 and AtCg00300 and AtCg00550 and AtCg00560 and AtCg00570 and AtCg00580 and AtCg00690 and AtCg00700) or (ATSah_0_CG10620 and ATSah_0_CG10880 and ATSah_0_CG10890 and ATSah_0_CG11620 and ATSah_0_1G15510 and ATSah_0_1G42560 and ATSah_0_1G60130 and ATSah_0_1G70900 and ATSah_0_2G15380 and ATSah_0_2G30860 and ATSah_0_3G30240 and ATSah_0_4G14820 and ATSah_0_5G64760 and AtCg00070 and AtCg00080 and AtCg00220 and AtCg00270 and AtCg00300 and AtCg00550 and AtCg00560 and AtCg00570 and AtCg00580 and AtCg00690 and AtCg00700) or (ATSah_0_CG10480 and ATSah_0_CG10990 and ATSah_0_CG11090 and ATSah_0_CG11420 and ATSah_0_1G15510 and ATSah_0_1G42560 and ATSah_0_1G60130 and ATSah_0_1G70900 and ATSah_0_2G15380 and ATSah_0_2G30860 and ATSah_0_3G30240 and ATSah_0_4G14820 and ATSah_0_5G64760 and AtCg00070 and AtCg00080 and AtCg00220 and AtCg00270 and AtCg00300 and AtCg00550 and AtCg00560 and AtCg00570 and AtCg00580 and AtCg00690 and AtCg00700) or (ATSah_0_CG10480 and ATSah_0_CG10980 and ATSah_0_CG11100 and ATSah_0_CG11420 and ATSah_0_1G15510 and ATSah_0_1G42560 and ATSah_0_1G60130 and ATSah_0_1G70900 and ATSah_0_2G15380 and ATSah_0_2G30860 and ATSah_0_3G30240 and ATSah_0_4G14820 and ATSah_0_5G64760 and AtCg00070 and AtCg00080 and AtCg00220 and AtCg00270 and AtCg00300 and AtCg00550 and AtCg00560 and AtCg00570 and AtCg00580 and AtCg00690 and AtCg00700) or (ATSah_0_CG10480 and ATSah_0_CG10890 and ATSah_0_CG10980 and ATSah_0_CG11620 and ATSah_0_1G15510 and ATSah_0_1G42560 and ATSah_0_1G60130 and ATSah_0_1G70900 and ATSah_0_2G15380 and ATSah_0_2G30860 and ATSah_0_3G30240 and ATSah_0_4G14820 and ATSah_0_5G64760 and AtCg00070 and AtCg00080 and AtCg00220 and AtCg00270 and AtCg00300 and AtCg00550 and AtCg00560 and AtCg00570 and AtCg00580 and AtCg00690 and AtCg00700) or (ATSah_0_CG10480 and ATSah_0_CG10880 and ATSah_0_CG10990 and ATSah_0_CG11620 and ATSah_0_1G15510 and ATSah_0_1G42560 and ATSah_0_1G60130 and ATSah_0_1G70900 and ATSah_0_2G15380 and ATSah_0_2G30860 and ATSah_0_3G30240 and ATSah_0_4G14820 and ATSah_0_5G64760 and AtCg00070 and AtCg00080 and AtCg00220 and AtCg00270 and AtCg00300 and AtCg00550 and AtCg00560 and AtCg00570 and AtCg00580 and AtCg00690 and AtCg00700) or (ATSah_0_CG10560 and ATSah_0_CG10890 and ATSah_0_CG11090 and ATSah_0_CG11420 and ATSah_0_1G15510 and ATSah_0_1G42560 and ATSah_0_1G60130 and ATSah_0_1G70900 and ATSah_0_2G15380 and ATSah_0_2G30860 and ATSah_0_3G30240 and ATSah_0_4G14820 and ATSah_0_5G64760 and AtCg00070 and AtCg00080 and AtCg00220 and AtCg00270 and AtCg00300 and AtCg00550 and AtCg00560 and AtCg00570 and AtCg00580 and AtCg00690 and AtCg00700) or (ATSah_0_CG10560 and ATSah_0_CG10880 and ATSah_0_CG11100 and ATSah_0_CG11420 and ATSah_0_1G15510 and ATSah_0_1G42560 and ATSah_0_1G60130 and ATSah_0_1G70900 and ATSah_0_2G15380 and ATSah_0_2G30860 and ATSah_0_3G30240 and ATSah_0_4G14820 and ATSah_0_5G64760 and AtCg00070 and AtCg00080 and AtCg00220 and AtCg00270 and AtCg00300 and AtCg00550 and AtCg00560 and AtCg00570 and AtCg00580 and AtCg00690 and AtCg00700) or (ATSah_0_CG10660 and ATSah_0_CG10890 and ATSah_0_CG10980 and ATSah_0_CG11420 and ATSah_0_1G15510 and ATSah_0_1G42560 and ATSah_0_1G60130 and ATSah_0_1G70900 and ATSah_0_2G15380 and ATSah_0_2G30860 and ATSah_0_3G30240 and ATSah_0_4G14820 and ATSah_0_5G64760 and AtCg00070 and AtCg00080 and AtCg00220 and AtCg00270 and AtCg00300 and AtCg00550 and AtCg00560 and AtCg00570 and AtCg00580 and AtCg00690 and AtCg00700) or (ATSah_0_CG10660 and ATSah_0_CG10880 and ATSah_0_CG10990 and ATSah_0_CG11420 and ATSah_0_1G15510 and ATSah_0_1G42560 and ATSah_0_1G60130 and ATSah_0_1G70900 and ATSah_0_2G15380 and ATSah_0_2G30860 and ATSah_0_3G30240 and ATSah_0_4G14820 and ATSah_0_5G64760 and AtCg00070 and AtCg00080 and AtCg00220 and AtCg00270 and AtCg00300 and AtCg00550 and AtCg00560 and AtCg00570 and AtCg00580 and AtCg00690 and AtCg00700) or (ATSah_0_CG10560 and ATSah_0_CG10980 and ATSah_0_CG10990 and ATSah_0_CG11420 and ATSah_0_1G15510 and ATSah_0_1G42560 and ATSah_0_1G60130 and ATSah_0_1G70900 and ATSah_0_2G15380 and ATSah_0_2G30860 and ATSah_0_3G30240 and ATSah_0_4G14820 and ATSah_0_5G64760 and AtCg00070 and AtCg00080 and AtCg00220 and AtCg00270 and AtCg00300 and AtCg00550 and AtCg00560 and AtCg00570 and AtCg00580 and AtCg00690 and AtCg00700) or (ATSah_0_CG10560 and ATSah_0_CG10880 and ATSah_0_CG10890 and ATSah_0_CG11620 and ATSah_0_1G15510 and ATSah_0_1G42560 and ATSah_0_1G60130 and ATSah_0_1G70900 and ATSah_0_2G15380 and ATSah_0_2G30860 and ATSah_0_3G30240 and ATSah_0_4G14820 and ATSah_0_5G64760 and AtCg00070 and AtCg00080 and AtCg00220 and AtCg00270 and AtCg00300 and AtCg00550 and AtCg00560 and AtCg00570 and AtCg00580 and AtCg00690 and AtCg00700) or (ATSah_0_CG10620 and ATSah_0_CG10890 and ATSah_0_CG10980 and ATSah_0_CG11420 and ATSah_0_1G15510 and ATSah_0_1G42560 and ATSah_0_1G60130 and ATSah_0_1G70900 and ATSah_0_2G15380 and ATSah_0_2G30860 and ATSah_0_3G30240 and ATSah_0_4G14820 and ATSah_0_5G64760 and AtCg00070 and AtCg00080 and AtCg00220 and AtCg00270 and AtCg00300 and AtCg00550 and AtCg00560 and AtCg00570 and AtCg00580 and AtCg00690 and AtCg00700) or (ATSah_0_CG10620 and ATSah_0_CG10880 and ATSah_0_CG10990 and ATSah_0_CG11420 and ATSah_0_1G15510 and ATSah_0_1G42560 and ATSah_0_1G60130 and ATSah_0_1G70900 and ATSah_0_2G15380 and ATSah_0_2G30860 and ATSah_0_3G30240 and ATSah_0_4G14820 and ATSah_0_5G64760 and AtCg00070 and AtCg00080 and AtCg00220 and AtCg00270 and AtCg00300 and AtCg00550 and AtCg00560 and AtCg00570 and AtCg00580 and AtCg00690 and AtCg00700) or (ATSah_0_CG10210 and ATSah_0_CG10990 and ATSah_0_CG11090 and ATSah_0_CG11620 and ATSah_0_1G15510 and ATSah_0_1G42560 and ATSah_0_1G60130 and ATSah_0_1G70900 and ATSah_0_2G15380 and ATSah_0_2G30860 and ATSah_0_3G30240 and ATSah_0_4G14820 and ATSah_0_5G64760 and AtCg00070 and AtCg00080 and AtCg00220 and AtCg00270 and AtCg00300 and AtCg00550 and AtCg00560 and AtCg00570 and AtCg00580 and AtCg00690 and AtCg00700) or (ATSah_0_CG10210 and ATSah_0_CG10980 and ATSah_0_CG11100 and ATSah_0_CG11620 and ATSah_0_1G15510 and ATSah_0_1G42560 and ATSah_0_1G60130 and ATSah_0_1G70900 and ATSah_0_2G15380 and ATSah_0_2G30860 and ATSah_0_3G30240 and ATSah_0_4G14820 and ATSah_0_5G64760 and AtCg00070 and AtCg00080 and AtCg00220 and AtCg00270 and AtCg00300 and AtCg00550 and AtCg00560 and AtCg00570 and AtCg00580 and AtCg00690 and AtCg00700) or (ATSah_0_CG10480 and ATSah_0_CG10890 and ATSah_0_CG11090 and ATSah_0_CG11420 and ATSah_0_1G15510 and ATSah_0_1G42560 and ATSah_0_1G60130 and ATSah_0_1G70900 and ATSah_0_2G15380 and ATSah_0_2G30860 and ATSah_0_3G30240 and ATSah_0_4G14820 and ATSah_0_5G64760 and AtCg00070 and AtCg00080 and AtCg00220 and AtCg00270 and AtCg00300 and AtCg00550 and AtCg00560 and AtCg00570 and AtCg00580 and AtCg00690 and AtCg00700) or (ATSah_0_CG10480 and ATSah_0_CG10880 and ATSah_0_CG11100 and ATSah_0_CG11420 and ATSah_0_1G15510 and ATSah_0_1G42560 and ATSah_0_1G60130 and ATSah_0_1G70900 and